pseudo reaction in an organism or community that the file does not name
Subsystem of Model Exported from COBRA Toolbox (emilpaulitz/PCM), a genome-scale metabolic model of an organism or community that the file does not name. It holds 20 reactions.

1. PigmentPool (biomass) (PigmentPool)
   0.1305 beta-Carotene + [PR010401] Chlorophyll_a + 0.3212 [PR010401] Chlorophyll_b + 0.1 (3Z)-Phytochromobilin + 0.0112 Zeaxanthin + 0.0112 Antheraxanthin + 0.1497 Lutein + 0.0596 neoxanthin + 0.0112 Violaxanthin + 0.1 epsilon-Carotene + 0.1 7,8-Dihydro-beta-carotene -> Pigments  (chloroplast)

2. BiomassRxn (biomass) (BiomassRxn)
   5 H2O, water + 10 Adenosine 5-triphosphate + 6 NADPH + 2.5 O2, oxygen + Glucose + 5 H+, proton + Lipid + NAD+ + Nucleotides lump metabolite + Secondary metabolites and precursors prod. in chloroplast + Pigments + Proteins + Starch, X+5 glucose units -> 5 NADP+ + 10 Adenosine 5-diphosphate + 10 Orthophosphate  (chloroplast)

3. ProteinPool (biomass) (ProteinPool)
   0.301 L-Alanyl-tRNA + 0.225 L-Lysyl-tRNA + 0.377 L-Leucyl-tRNA + 0.262 L-Arginyl-tRNA(Arg) + 0.147 Glutaminyl-tRNA + 0.267 Glycyl-tRNA(Gly) + 0.094 L-Methionyl-tRNA + 0.341 L-Seryl-tRNA(Ser) + 0.257 L-Valyl-tRNA(Val) + 0.122 L-Prolyl-tRNA(Pro) + 0.105 L-Tyrosyl-tRNA(Tyr) + 0.209 L-Aspartyl-tRNA(Asp) + 0.252 L-Glutamyl-tRNA(Glu) + 0.094 L-Histidyl-tRNA(His) + 0.192 L-Threonyl-tRNA(Thr) + 0.073 L-Cysteinyl-tRNA(Cys) + 0.194 L-Isoleucyl-tRNA(Ile) + 0.162 L-Asparaginyl-tRNA(Asn) + 0.156 L-Phenylalanyl-tRNA(Phe) + 0.502 L-Tryptophanyl-tRNA(Trp) -> 0.105 tRNA(Tyr) + 0.301 tRNA(Ala) + 0.262 tRNA(Arg) + 0.162 tRNA(Asn) + 0.209 tRNA(Asp) + 0.073 tRNA(Cys) + 0.147 tRNA(Gln) + 0.267 tRNA(Gly) + 0.094 tRNA(His) + 0.194 tRNA(Ile) + 0.377 tRNA(Leu) + 0.225 tRNA(Lys) + 0.094 tRNA(Met) + 0.156 tRNA(Phe) + 0.122 tRNA(Pro) + 0.341 tRNA(Ser) + 0.192 tRNA(Thr) + 0.502 tRNA(Trp) + 0.257 tRNA(Val) + Proteins + 0.252 tRNA(Glu)  (chloroplast)

4. ATP pyrophosphohydrolase (R00087), EC 3.1.4.1, 3.6.1.8, 3.6.1.9
   H2O, water + Adenosine 5-triphosphate + 0.447825 prot_standard -> Adenosine 5-monophosphate + Diphosphate, Pyrophosphate + H+, proton  (chloroplast)

5. NADPH:NAD+ oxidoreductase (R00112), EC 1.6.1.1, 1.6.1.2, 1.6.1.3
   NADPH + NAD+ + 0.447825 prot_standard -> NADH + NADP+  (chloroplast)

6. NADPH:NAD+ oxidoreductase (reversible) (R00112_REV), EC 1.6.1.1, 1.6.1.2, 1.6.1.3
   NADH + NADP+ + 0.447825 prot_standard -> NADPH + NAD+  (chloroplast)

7. Convert general glucose to alpha-glucose (glc_a_conv_h)
   Glucose + 0.447825 prot_standard -> alpha-D-Glucose  (chloroplast)

8. Convert general glucose to beta-glucose (glc_b_conv_h)
   Glucose + 0.447825 prot_standard -> beta-D-Glucose  (chloroplast)

9. Pool for B6 vitamers (b6Pool)
   Pyridoxal phosphate + Pyridoxal + Pyridoxine + Pyridoxamine + Pyridoxine phosphate + Pyridoxamine phosphate -> B6 vitamers  (chloroplast)

10. Pool for B6 vitamers (reversible) (b6Pool_REV)
   B6 vitamers -> Pyridoxal phosphate + Pyridoxal + Pyridoxine + Pyridoxamine + Pyridoxine phosphate + Pyridoxamine phosphate  (chloroplast)

11. precursorPool (biomass) (precursorPool)
   B6 vitamers [chloroplast] + 0.1 FAD; Flavin adenine dinucleotide [chloroplast] + 0.1 Glutathione [chloroplast] + 0.1 FMN; Riboflavin-5-phosphate [chloroplast] + 0.1 5,6,7,8-Tetrahydrofolate [chloroplast] + 0.1 Riboflavin [cytosol] + 0.1 Geranyl_diphosphate [chloroplast] + 0.1 Geranylgeranyl_diphosphate [chloroplast] + 0.1 4-Aminobenzoate; p-ABA [cytosol] + 0.1 Isochorismate [cytosol] + 0.1 Thiamin monophosphate [chloroplast] + 0.1 Phylloquinone [chloroplast] + 0.1 alpha-Tocopherol [cytosol] + 0.1 Tetrahydropteroyltri-L-glutamate [chloroplast] + 0.1 S-Sulfo-L-cysteine [chloroplast] + 0.1 ent-Kaurene [cytosol] + 0.1 Strigol [cytosol] + 0.1 Plastoquinone-9 [chloroplast] + 0.1 Xanthoxin [cytosol] + 0.1 trans-Zeatin riboside [cytosol] + 0.1 Isoprene [chloroplast] + 0.1 Melatonin precursor export pseudo metabolite [chloroplast] -> Secondary metabolites and precursors prod. in chloroplast [chloroplast]

12. precursorPool (biomass) (reversible) (precursorPool_REV)
   Secondary metabolites and precursors prod. in chloroplast [chloroplast] -> B6 vitamers [chloroplast] + 0.1 FAD; Flavin adenine dinucleotide [chloroplast] + 0.1 Glutathione [chloroplast] + 0.1 FMN; Riboflavin-5-phosphate [chloroplast] + 0.1 5,6,7,8-Tetrahydrofolate [chloroplast] + 0.1 Riboflavin [cytosol] + 0.1 Geranyl_diphosphate [chloroplast] + 0.1 Geranylgeranyl_diphosphate [chloroplast] + 0.1 4-Aminobenzoate; p-ABA [cytosol] + 0.1 Isochorismate [cytosol] + 0.1 Thiamin monophosphate [chloroplast] + 0.1 Phylloquinone [chloroplast] + 0.1 alpha-Tocopherol [cytosol] + 0.1 Tetrahydropteroyltri-L-glutamate [chloroplast] + 0.1 S-Sulfo-L-cysteine [chloroplast] + 0.1 ent-Kaurene [cytosol] + 0.1 Strigol [cytosol] + 0.1 Plastoquinone-9 [chloroplast] + 0.1 Xanthoxin [cytosol] + 0.1 trans-Zeatin riboside [cytosol] + 0.1 Isoprene [chloroplast] + 0.1 Melatonin precursor export pseudo metabolite [chloroplast]

13. nucelotidePool (biomass) (nucleotidePool)
   0.31 dATP + 0.18 dGTP + 0.19 dCTP + 0.16 dTTP + 0.16 dUTP -> Nucleotides lump metabolite  (chloroplast)

14. nucelotidePool (biomass) (reversible) (nucleotidePool_REV)
   Nucleotides lump metabolite -> 0.31 dATP + 0.18 dGTP + 0.19 dCTP + 0.16 dTTP + 0.16 dUTP  (chloroplast)

15. Magnesium Exchange (t_ExMg)
   Magnesium_cation [cytosol] -> Magnesium_cation [chloroplast]

16. Magnesium Exchange (reversible) (t_ExMg_REV)
   Magnesium_cation [chloroplast] -> Magnesium_cation [cytosol]

Boundary reactions, chloroplast, leaves the system: H2O, water; H+, proton; beta-Ionone; (2E,4E,6E)-7-Hydroxy-4-methylhepta-2,4,6-trienal.